Fatty acid metabolism - Pseudarthrobacter sp. L1SW
KEGG pathway psls01212
Organism: Pseudarthrobacter sp. L1SW (Prokaryotes > Bacteria > Actinomycetota > Pseudarthrobacter)
Projected from a reference pathway through KEGG orthologs, so not all of it need apply to this organism.
Only part of this genome's gene assignments is listed here.
Class: Pathway map

## beta-Oxidation (module M00087, partly present)
1. Palmitoyl-CoA => trans-Hexadec-2-enoyl-CoA. Palmitoyl-CoA + FAD <=> trans-Hexadec-2-enoyl-CoA + FADH2 (R01279, EC 1.3.3.6). Catalysed by acyl-CoA oxidase: KTR40_09155.
2. trans-Hexadec-2-enoyl-CoA <=> (S)-3-Hydroxyhexadecanoyl-CoA. (S)-3-Hydroxyhexadecanoyl-CoA <=> trans-Hexadec-2-enoyl-CoA + H2O (R04738, EC 4.2.1.17). Catalysed by enoyl-CoA hydratase: KTR40_02605.
3. (S)-3-Hydroxyhexadecanoyl-CoA <=> 3-Oxopalmitoyl-CoA. Reaction R04737.
4. 3-Oxopalmitoyl-CoA <=> Tetradecanoyl-CoA + Acetyl-CoA. Tetradecanoyl-CoA + Acetyl-CoA <=> CoA + 3-Oxopalmitoyl-CoA (R03991, EC 2.3.1.16). Catalysed by acetyl-CoA acyltransferase: KTR40_07920.
5. Tetradecanoyl-CoA => trans-Tetradec-2-enoyl-CoA. Tetradecanoyl-CoA + FAD <=> trans-Tetradec-2-enoyl-CoA + FADH2 (R03990, EC 1.3.3.6). Catalysed by acyl-CoA oxidase: KTR40_09155.
6. trans-Tetradec-2-enoyl-CoA <=> (S)-3-Hydroxytetradecanoyl-CoA. (S)-3-Hydroxytetradecanoyl-CoA <=> trans-Tetradec-2-enoyl-CoA + H2O (R04740, EC 4.2.1.17). Catalysed by enoyl-CoA hydratase: KTR40_02605.
7. (S)-3-Hydroxytetradecanoyl-CoA <=> 3-Oxotetradecanoyl-CoA. Reaction R04739.
8. 3-Oxotetradecanoyl-CoA <=> Lauroyl-CoA + Acetyl-CoA. Lauroyl-CoA + Acetyl-CoA <=> CoA + 3-Oxotetradecanoyl-CoA (R03858, EC 2.3.1.16). Catalysed by acetyl-CoA acyltransferase: KTR40_07920.
9. Lauroyl-CoA => 2-trans-Dodecenoyl-CoA. Lauroyl-CoA + FAD <=> 2-trans-Dodecenoyl-CoA + FADH2 (R03857, EC 1.3.3.6). Catalysed by acyl-CoA oxidase: KTR40_09155.
10. 2-trans-Dodecenoyl-CoA <=> (S)-3-Hydroxydodecanoyl-CoA. (S)-3-Hydroxydodecanoyl-CoA <=> 2-trans-Dodecenoyl-CoA + H2O (R04170, EC 4.2.1.17). Catalysed by enoyl-CoA hydratase: KTR40_02605.
11. (S)-3-Hydroxydodecanoyl-CoA <=> 3-Oxododecanoyl-CoA. Reaction R04741.
12. 3-Oxododecanoyl-CoA <=> Decanoyl-CoA + Acetyl-CoA. Decanoyl-CoA + Acetyl-CoA <=> CoA + 3-Oxododecanoyl-CoA (R04742, EC 2.3.1.16). Catalysed by acetyl-CoA acyltransferase: KTR40_07920.
13. Decanoyl-CoA => trans-Dec-2-enoyl-CoA. Decanoyl-CoA + FAD <=> trans-Dec-2-enoyl-CoA + FADH2 (R04754, EC 1.3.3.6). Catalysed by acyl-CoA oxidase: KTR40_09155.
14. trans-Dec-2-enoyl-CoA <=> (S)-Hydroxydecanoyl-CoA. (S)-Hydroxydecanoyl-CoA <=> trans-Dec-2-enoyl-CoA + H2O (R04744, EC 4.2.1.17). Catalysed by enoyl-CoA hydratase: KTR40_02605.
15. (S)-Hydroxydecanoyl-CoA <=> 3-Oxodecanoyl-CoA. Reaction R04743.
16. 3-Oxodecanoyl-CoA <=> Octanoyl-CoA + Acetyl-CoA. Octanoyl-CoA + Acetyl-CoA <=> CoA + 3-Oxodecanoyl-CoA (R03778, EC 2.3.1.16). Catalysed by acetyl-CoA acyltransferase: KTR40_07920.
17. Octanoyl-CoA => trans-Oct-2-enoyl-CoA. Octanoyl-CoA + FAD <=> trans-Oct-2-enoyl-CoA + FADH2 (R03777, EC 1.3.3.6). Catalysed by acyl-CoA oxidase: KTR40_09155.
18. trans-Oct-2-enoyl-CoA <=> (S)-3-Hydroxyoctanoyl-CoA. (S)-3-Hydroxyoctanoyl-CoA <=> trans-Oct-2-enoyl-CoA + H2O (R04746, EC 4.2.1.17). Catalysed by enoyl-CoA hydratase: KTR40_02605.
19. (S)-3-Hydroxyoctanoyl-CoA <=> 3-Oxooctanoyl-CoA. Reaction R04745.
20. 3-Oxooctanoyl-CoA <=> Hexanoyl-CoA + Acetyl-CoA. Hexanoyl-CoA + Acetyl-CoA <=> CoA + 3-Oxooctanoyl-CoA (R04747, EC 2.3.1.16). Catalysed by acetyl-CoA acyltransferase: KTR40_07920.
21. Hexanoyl-CoA => trans-Hex-2-enoyl-CoA. Hexanoyl-CoA + FAD <=> trans-Hex-2-enoyl-CoA + FADH2 (R04751, EC 1.3.3.6). Catalysed by acyl-CoA oxidase: KTR40_09155.
22. trans-Hex-2-enoyl-CoA <=> (S)-Hydroxyhexanoyl-CoA. (S)-Hydroxyhexanoyl-CoA <=> trans-Hex-2-enoyl-CoA + H2O (R04749, EC 4.2.1.17). Catalysed by enoyl-CoA hydratase: KTR40_02605.
23. (S)-Hydroxyhexanoyl-CoA <=> 3-Oxohexanoyl-CoA. Reaction R04748.
24. 3-Oxohexanoyl-CoA <=> Butanoyl-CoA + Acetyl-CoA. Acetyl-CoA + Butanoyl-CoA <=> CoA + 3-Oxohexanoyl-CoA (R01177, EC 2.3.1.16, 2.3.1.9). Catalysed by acetyl-CoA C-acetyltransferase: KTR40_02640, KTR40_09000, KTR40_09165, KTR40_13420; acetyl-CoA acyltransferase: KTR40_07920.
25. Butanoyl-CoA <=> Crotonoyl-CoA. Butanoyl-CoA + FAD <=> FADH2 + Crotonoyl-CoA (R01175, EC 1.3.3.6). Catalysed by acyl-CoA oxidase: KTR40_09155.
26. Crotonoyl-CoA <=> (S)-3-Hydroxybutanoyl-CoA. (S)-3-Hydroxybutanoyl-CoA <=> Crotonoyl-CoA + H2O (R03026, EC 4.2.1.17). Catalysed by enoyl-CoA hydratase: KTR40_02605.
27. (S)-3-Hydroxybutanoyl-CoA <=> Acetoacetyl-CoA. Reaction R01975.
28. Acetoacetyl-CoA <=> Acetyl-CoA. 2 Acetyl-CoA <=> CoA + Acetoacetyl-CoA (R00238, EC 2.3.1.16, 2.3.1.9). Catalysed by acetyl-CoA C-acetyltransferase: KTR40_02640, KTR40_09000, KTR40_09165, KTR40_13420; acetyl-CoA acyltransferase: KTR40_07920.

## Fatty acid biosynthesis, initiation (module M00082, partly present)
1. Acetyl-CoA => Malonyl-CoA. ATP + Acetyl-CoA + HCO3- <=> ADP + Orthophosphate + Malonyl-CoA (R00742, EC 6.4.1.2). Catalysed by acetyl-CoA/propionyl-CoA/long-chain acyl-CoA carboxylase, biotin carboxylase, biotin carboxyl carrier protein: KTR40_00945, KTR40_06135.
2. Malonyl-CoA => Malonyl-[acyl-carrier protein]. Malonyl-CoA + Acyl-carrier protein <=> CoA + Malonyl-[acyl-carrier protein] (R01626, EC 2.3.1.39). Catalysed by [acyl-carrier-protein] S-malonyltransferase: KTR40_11005.
3. From the substrate of step 1: Acetyl-CoA => Acetyl-[acyl-carrier protein]. Reaction R01624.
4. Acetyl-[acyl-carrier protein] + Malonyl-[acyl-carrier protein] => Acetoacetyl-[acp]. Acetyl-[acyl-carrier protein] + Malonyl-[acyl-carrier protein] <=> Acetoacetyl-[acp] + CO2 + Acyl-carrier protein (R04355, EC 2.3.1.179). Catalysed by 3-oxoacyl-[acyl-carrier-protein] synthase II: KTR40_01545, KTR40_11020.
* Alternative to steps 3-4: Acetyl-CoA + Malonyl-[acyl-carrier protein] => Acetoacetyl-[acp]. Acetyl-CoA + Malonyl-[acyl-carrier protein] <=> Acetoacetyl-[acp] + CoA + CO2 (R10707, EC 2.3.1.180). Catalysed by 3-oxoacyl-[acyl-carrier-protein] synthase III: KTR40_11010.

## Further reactions
* Acetoacetyl-[acp] => (3R)-3-Hydroxybutanoyl-[acyl-carrier protein]. (3R)-3-Hydroxybutanoyl-[acyl-carrier protein] + NADP+ <=> Acetoacetyl-[acp] + NADPH + H+ (R04533, EC 1.1.1.100). Catalysed by 3-oxoacyl-[acyl-carrier protein] reductase: KTR40_09060, KTR40_09170, KTR40_13715.
* Butyryl-[acp] + Malonyl-[acyl-carrier protein] => 3-Oxohexanoyl-[acp]. Butyryl-[acp] + Malonyl-[acyl-carrier protein] <=> 3-Oxohexanoyl-[acp] + CO2 + Acyl-carrier protein (R04952, EC 2.3.1.179). Catalysed by 3-oxoacyl-[acyl-carrier-protein] synthase II: KTR40_01545, KTR40_11020.
* 3-Oxohexanoyl-[acp] => (3R)-3-Hydroxyhexanoyl-[acyl-carrier protein]. (3R)-3-Hydroxyhexanoyl-[acyl-carrier protein] + NADP+ <=> 3-Oxohexanoyl-[acp] + NADPH + H+ (R04953, EC 1.1.1.100). Catalysed by 3-oxoacyl-[acyl-carrier protein] reductase: KTR40_09060, KTR40_09170, KTR40_13715.
* Hexanoyl-[acp] + Malonyl-[acyl-carrier protein] => 3-Oxooctanoyl-[acp]. Hexanoyl-[acp] + Malonyl-[acyl-carrier protein] <=> 3-Oxooctanoyl-[acp] + CO2 + Acyl-carrier protein (R04957, EC 2.3.1.179). Catalysed by 3-oxoacyl-[acyl-carrier-protein] synthase II: KTR40_01545, KTR40_11020.
* 3-Oxooctanoyl-[acp] => (3R)-3-Hydroxyoctanoyl-[acyl-carrier protein]. (3R)-3-Hydroxyoctanoyl-[acyl-carrier protein] + NADP+ <=> 3-Oxooctanoyl-[acp] + NADPH + H+ (R04536, EC 1.1.1.100). Catalysed by 3-oxoacyl-[acyl-carrier protein] reductase: KTR40_09060, KTR40_09170, KTR40_13715.
* Octanoyl-[acp] + Malonyl-[acyl-carrier protein] => 3-Oxodecanoyl-[acp]. Octanoyl-[acp] + Malonyl-[acyl-carrier protein] <=> 3-Oxodecanoyl-[acp] + CO2 + Acyl-carrier protein (R04960, EC 2.3.1.179). Catalysed by 3-oxoacyl-[acyl-carrier-protein] synthase II: KTR40_01545, KTR40_11020.
* 3-Oxodecanoyl-[acp] => (3R)-3-Hydroxydecanoyl-[acyl-carrier protein]. (3R)-3-Hydroxydecanoyl-[acyl-carrier protein] + NADP+ <=> 3-Oxodecanoyl-[acp] + NADPH (R04534, EC 1.1.1.100). Catalysed by 3-oxoacyl-[acyl-carrier protein] reductase: KTR40_09060, KTR40_09170, KTR40_13715.
* Decanoyl-[acp] + Malonyl-[acyl-carrier protein] => 3-Oxododecanoyl-[acp]. Decanoyl-[acp] + Malonyl-[acyl-carrier protein] <=> 3-Oxododecanoyl-[acp] + CO2 + Acyl-carrier protein (R04963, EC 2.3.1.179). Catalysed by 3-oxoacyl-[acyl-carrier-protein] synthase II: KTR40_01545, KTR40_11020.
* 3-Oxododecanoyl-[acp] => (3R)-3-Hydroxydodecanoyl-[acyl-carrier protein]. (3R)-3-Hydroxydodecanoyl-[acyl-carrier protein] + NADP+ <=> 3-Oxododecanoyl-[acp] + NADPH + H+ (R04964, EC 1.1.1.100). Catalysed by 3-oxoacyl-[acyl-carrier protein] reductase: KTR40_09060, KTR40_09170, KTR40_13715.
* Dodecanoyl-[acyl-carrier protein] + Malonyl-[acyl-carrier protein] => 3-Oxotetradecanoyl-[acp]. Dodecanoyl-[acyl-carrier protein] + Malonyl-[acyl-carrier protein] <=> 3-Oxotetradecanoyl-[acp] + CO2 + Acyl-carrier protein (R04726, EC 2.3.1.179). Catalysed by 3-oxoacyl-[acyl-carrier-protein] synthase II: KTR40_01545, KTR40_11020.
* 3-Oxotetradecanoyl-[acp] => (3R)-3-Hydroxytetradecanoyl-[acyl-carrier protein]. (3R)-3-Hydroxytetradecanoyl-[acyl-carrier protein] + NADP+ <=> 3-Oxotetradecanoyl-[acp] + NADPH + H+ (R04566, EC 1.1.1.100). Catalysed by 3-oxoacyl-[acyl-carrier protein] reductase: KTR40_09060, KTR40_09170, KTR40_13715.
* Tetradecanoyl-[acp] + Malonyl-[acyl-carrier protein] => 3-Oxohexadecanoyl-[acp]. Tetradecanoyl-[acp] + Malonyl-[acyl-carrier protein] <=> 3-Oxohexadecanoyl-[acp] + CO2 + Acyl-carrier protein (R04968, EC 2.3.1.179). Catalysed by 3-oxoacyl-[acyl-carrier-protein] synthase II: KTR40_01545, KTR40_11020.
* 3-Oxohexadecanoyl-[acp] => (3R)-3-Hydroxypalmitoyl-[acyl-carrier protein]. (3R)-3-Hydroxypalmitoyl-[acyl-carrier protein] + NADP+ <=> 3-Oxohexadecanoyl-[acp] + NADPH + H+ (R04543, EC 1.1.1.100). Catalysed by 3-oxoacyl-[acyl-carrier protein] reductase: KTR40_09060, KTR40_09170, KTR40_13715.
* (6Z,9Z,12Z,15Z,18Z,21Z)-Tetracosahexaenoyl-CoA => (2E,6Z,9Z,12Z,15Z,18Z,21Z)-Tetracosaheptaenoyl-CoA. (6Z,9Z,12Z,15Z,18Z,21Z)-Tetracosahexaenoyl-CoA + Oxygen <=> (2E,6Z,9Z,12Z,15Z,18Z,21Z)-Tetracosaheptaenoyl-CoA + Hydrogen peroxide (R07934, EC 1.3.3.6). Catalysed by acyl-CoA oxidase: KTR40_09155.
* (6Z,9Z,12Z,15Z,18Z)-Tetracosapentaenoyl-CoA => (2E,6Z,9Z,12Z,15Z,18Z)-Tetracosahexaenoyl-CoA. (6Z,9Z,12Z,15Z,18Z)-Tetracosapentaenoyl-CoA + Oxygen <=> (2E,6Z,9Z,12Z,15Z,18Z)-Tetracosahexaenoyl-CoA + Hydrogen peroxide (R07950, EC 1.3.3.6). Catalysed by acyl-CoA oxidase: KTR40_09155.
* Hexadecanoic acid => Palmitoyl-CoA. ATP + Hexadecanoic acid + CoA <=> AMP + Palmitoyl-CoA + Diphosphate (R01280, EC 6.2.1.3). Catalysed by long-chain-fatty-acid---CoA ligase: KTR40_05880, KTR40_07420.
* Hexadecanoyl-[acp] => 3-Oxostearoyl-[acp]. Hexadecanoyl-[acp] + Malonyl-[acyl-carrier protein] <=> 3-Oxostearoyl-[acp] + Acyl-carrier protein + CO2 (R07762, EC 2.3.1.179). Catalysed by 3-oxoacyl-[acyl-carrier-protein] synthase II: KTR40_01545, KTR40_11020.
* 3-Oxostearoyl-[acp] => (3R)-3-Hydroxyoctadecanoyl-[acyl-carrier protein]. 3-Oxostearoyl-[acp] + NADPH + H+ <=> (3R)-3-Hydroxyoctadecanoyl-[acyl-carrier protein] + NADP+ (R07763, EC 1.1.1.100). Catalysed by 3-oxoacyl-[acyl-carrier protein] reductase: KTR40_09060, KTR40_09170, KTR40_13715.

## Modules complete in this genome
* beta-Oxidation, acyl-CoA synthesis (M00086)
